AGORA2 Escherichia coli O32 H37 str P4: Tryptophan metabolism
Organism: Escherichia coli O32 H37 str P4
11 reactions and 13 genes.

1. Acetyl Coenzyme A C-Acetyltransferase, EC 2.3.1.9
   2 Acetyl-CoA <-> Acetoacetyl-CoA + Coenzyme A  (cytosol)
   Genes: (UWO_RS16715 or UWO_RS05400 or UWO_RS17300) or (UWO_RS11010 or UWO_RS16715 or UWO_RS05400 or UWO_RS17300)
   Rhea 21039; KEGG R00238; MetaNetX MNXR95194

2. anthranilate synthase, EC 4.1.3.27
   chorismate + L-glutamine -> anthranilate + L-glutamate + proton + Pyruvate  (cytosol)
   Genes: 1167694.3.2561_2_5.peg or 1167694.3.2562_1.peg
   MetaNetX MNXR32743

3. anthranilate phosphoribosyltransferase, EC 2.4.2.18
   anthranilate + 5-Phospho-alpha-D-ribose 1-diphosphate -> Diphosphate + N-(5-Phospho-D-ribosyl)anthranilate  (cytosol)
   Genes: 1167694.3.2561_2_5.peg
   MetaNetX MNXR68365

4. phosphoribosylanthranilate isomerase, EC 5.3.1.24
   N-(5-Phospho-D-ribosyl)anthranilate <-> 1-(2-Carboxyphenylamino)-1-deoxy-D-ribulose 5-phosphate  (cytosol)
   Genes: 1167694.3.2560_9_6.peg
   MetaNetX MNXR4422

5. indole-3-glycerol-phosphate synthase, EC 4.1.1.48
   1-(2-Carboxyphenylamino)-1-deoxy-D-ribulose 5-phosphate + proton -> C-(3-Indolyl)-glycerol 3-phosphate + Carbon dioxide + Water  (cytosol)
   Genes: 1167694.3.2560_9_6.peg
   MetaNetX MNXR3091

6. tryptophan synthase (indoleglycerol phosphate), EC 4.2.1.20
   C-(3-Indolyl)-glycerol 3-phosphate + L-serine -> Glyceraldehyde 3-phosphate + Water + L-tryptophan  (cytosol)
   Genes: 1167694.3.2558_10.peg or 1167694.3.2559_11.peg
   MetaNetX MNXR7565

7. (1S,2R)-1-C-(indol-3-yl)glycerol 3-phosphate, EC 4.2.1.20
   C-(3-Indolyl)-glycerol 3-phosphate <-> Glyceraldehyde 3-phosphate + Indole  (cytosol)
   Genes: UWO_RS10445 and UWO_RS10450
   MetaNetX MNXR9546

8. tryptophan synthase (indole), EC 4.2.1.122, 4.2.1.20
   Indole + L-serine -> Water + L-tryptophan  (cytosol)
   Genes: UWO_RS10450 and UWO_RS10445

9. Tryptophan 2-monooxygenase, EC 1.13.12.3
   O2 + L-tryptophan -> Carbon dioxide + Water + Indole-3-acetamide  (cytosol)
   MetaNetX MNXR7538

10. Tryptophanase (L-tryptophan) irreversible
   Water + L-tryptophan -> Indole + Ammonium + Pyruvate  (cytosol)

11. anthranilate synthase 2, EC 4.1.3.27
   chorismate + Ammonium -> anthranilate + Water + proton + Pyruvate  (cytosol)
   Genes: UWO_RS10435 and UWO_RS10430
   MetaNetX MNXR81688

Genes: UWO_RS16715, UWO_RS05400, UWO_RS17300, UWO_RS11010, 1167694.3.2561_2_5.peg, 1167694.3.2562_1.peg, UWO_RS10435, UWO_RS10430, 1167694.3.2560_9_6.peg, 1167694.3.2558_10.peg, 1167694.3.2559_11.peg, UWO_RS10450, UWO_RS10445